Vitamin B6 metabolism in Ruminococcus torques L2-14
Subsystem of Path2Models BMID000000142682, a genome-scale metabolic model of Ruminococcus torques L2-14. It holds 9 reactions and 5 genes.
The model assigns no subsystems; reactions are grouped by the KEGG pathway of their KEGG reaction, so a group may be only a fragment of its pathway. Arrows are two-way because the pipeline did not curate directions.

reaction | equation | compartment | EC | gene rule | PMID
MNXR4534_i: ATP:pyridoxal 5'-phosphotransferase | H(+) + pyridoxamine 5'-phosphate(1-) + ADP <=> ATP + pyridoxaminium(1+) | intracellular | 2.7.1.35 | RTO_16170 | -
MNXR3064_i: pyridoxamine-5'-phosphate phosphohydrolase | H2O + pyridoxamine 5'-phosphate(1-) <=> pyridoxaminium(1+) + phosphate | intracellular | 3.1.3.74 | RTO_16170 | -
MNXR4539_i: ATP:pyridoxine 5'-phosphotransferase | H(+) + pyridoxine 5'-phosphate(2-) + ADP <=> ATP + pyridoxine | intracellular | 2.7.1.-, 2.7.1.35 | RTO_16170 | -
MNXR4141_i: pyridoxine-5'-phosphate phosphohydrolase | H2O + pyridoxine 5'-phosphate(2-) <=> pyridoxine + phosphate | intracellular | 3.1.3.74 | RTO_16170 | -
MNXR239_i: O-Phospho-4-hydroxy-L-threonine phospho-lyase (adding water) | H2O + 4-(phosphonooxy)-L-threonine <=> 4-hydroxy-L-threonine + phosphate | intracellular | 4.2.3.1 | RTO_03780 | -
MNXR32039_i: O-Phospho-4-hydroxy-L-threonine:2-oxoglutarate aminotransferase | 2-oxoglutarate + 4-(phosphonooxy)-L-threonine <=> (R)-3-hydroxy-2-oxo-4-(phosphonatoooxy)butanoate + L-glutamate | intracellular | 2.6.1.52 | RTO_20080 | -
MNXR60414_i: Pyridoxal 5-phosphate synthase | H(+) + pyridoxal 5'-phosphate + 3 H2O + L-glutamate + phosphate <=> D-ribulose 5-phosphate(2-) + L-glutamine zwitterion + D-glyceraldehyde 3-phosphate | intracellular | 4.3.3.6 | RTO_03490 or RTO_03500 | -
MNXR4538_i: ATP:pyridoxal 5'-phosphotransferase | H(+) + pyridoxal 5'-phosphate + ADP <=> ATP + pyridoxal | intracellular | 2.7.1.35 | RTO_16170 | -
MNXR4543_i: pyridoxal-5'-phosphate phosphohydrolase | pyridoxal + phosphate <=> pyridoxal 5'-phosphate + H2O | intracellular | 3.1.3.74 | RTO_16170 | -

Genes: RTO_03490, RTO_03500, RTO_16170, RTO_03780, RTO_20080